Reactions with no subsystem in an organism or community that the file does not name (part 5 of 5)
Subsystem of BF_RA (itsamit/BovineGut), a genome-scale metabolic model of an organism or community that the file does not name. It holds 831 reactions and 471 genes.

678. rxn02687, EC 1.1.1.379, 1.2.1.-
   (R)-Mandelate + NAD <=> Benzoylformate + NADH + H+  (c0bf)
   Genes: fig|6666666.1032887.peg.18

679. 4-methyl-pentanoyl-ACP:malonyl-[acyl-carrier-protein] C-acyltransferase (decarboxylating), EC 2.3.1.0
   4-methyl-pentanoyl-ACP + Malonyl-acyl-carrierprotein- => 6-methyl-3-oxo-heptanoyl-ACP + CO2 + ACP  (c0bf)
   Genes: (fig|6666666.1032887.peg.3206) and (fig|6666666.1032887.peg.3210)

680. reduced riboflavin NAD plus oxidoreductase, EC 1.5.1.30, 1.5.1.41
   Riboflavin + NADH + 2 H+ <=> Reduced riboflavin + NAD  (c0bf)
   Genes: fig|6666666.1032887.peg.3054

681. NAD kinase (dTTP), EC 2.7.1.23
   TTP + NAD <=> NADP + H+ + dTDP  (c0bf)
   Genes: fig|6666666.1032887.peg.3366

682. methionyl aminopeptidase
   gly-pro-L + H2O => Glycine + L-Proline  (c0bf)
   Genes: fig|6666666.1032887.peg.2639 or fig|6666666.1032887.peg.2852

683. FACOAL150(anteiso), EC 6.2.1.3
   fa4 + ATP + CoA => fa4coa + PPi + AMP  (c0bf)
   Genes: fig|6666666.1032887.peg.3897 or fig|6666666.1032887.peg.1864 or fig|6666666.1032887.peg.2211 or fig|6666666.1032887.peg.2685 or fig|6666666.1032887.peg.2932 or fig|6666666.1032887.peg.946 or fig|6666666.1032887.peg.417

684. lactate oxidation, EC 1.1.2.3
   L-Lactate + Ubiquinone-8 => Ubiquinol-8 + Pyruvate  (c0bf)
   Genes: fig|6666666.1032887.peg.116

685. pyruvate ferredoxin oxidoreductase, EC 1.2.7.1
   Reducedferredoxin + CO2 + Acetyl-CoA + H+ <=> Oxidizedferredoxin + CoA + Pyruvate  (c0bf)
   Genes: fig|6666666.1032887.peg.1422

686. 2-Acetolactate pyruvate-lyase (carboxylating), EC 2.2.1.6
   ALCTT + TPP <=> Pyruvate + 2-Hydroxyethyl-ThPP  (c0bf)
   Genes: (fig|6666666.1032887.peg.3624 or fig|6666666.1032887.peg.3627) and (fig|6666666.1032887.peg.3628 or fig|6666666.1032887.peg.34)

687. (S)-2-Aceto-2-hydroxybutanoate pyruvate-lyase (carboxylating), EC 2.2.1.6
   2-Oxobutyrate + 2-Hydroxyethyl-ThPP <=> 2-Aceto-2-hydroxybutanoate + TPP  (c0bf)
   Genes: (fig|6666666.1032887.peg.34 or fig|6666666.1032887.peg.3628) and (fig|6666666.1032887.peg.3624 or fig|6666666.1032887.peg.3627)

688. 2-oxoglutarate synthase (rev), EC 1.2.7.3
   CO2 + H+ + Succinyl-CoA + Reducedferredoxin <=> CoA + 2-Oxoglutarate + Oxidizedferredoxin  (c0bf)

689. 6-methyl-heptanoyl-ACP:malonyl-[acyl-carrier-protein] C-acyltransferase (decarboxylating), EC 2.3.1.0
   6-methyl-heptanoyl-ACP + Malonyl-acyl-carrierprotein- => 8-methyl-3-oxo-nonanoyl-ACP + CO2 + ACP  (c0bf)
   Genes: (fig|6666666.1032887.peg.3210) and (fig|6666666.1032887.peg.3206)

690. isopentadecanoyl-Diacylglycerol kinase, EC 2.7.1.107
   1,2-Diisopentadecanoyl-sn-glycerol + ATP <=> 1,2-diisopentadecanoyl-sn-glycerol 3-phosphate + ADP  (c0bf)
   Genes: fig|6666666.1032887.peg.1693

691. isopentadecanoyl-phosphatidate cytidylyltransferase, EC 2.7.7.41
   CTP + 1,2-diisopentadecanoyl-sn-glycerol 3-phosphate <=> PPi + H+ + CDP-1,2-diisopentadecanoylglycerol  (c0bf)
   Genes: fig|6666666.1032887.peg.3338

692. isopentadecanoyl-CDPdiacylglycerol-serine O-phosphatidyltransferase, EC 2.7.8.8
   L-Serine + CDP-1,2-diisopentadecanoylglycerol => CMP + 2 H+ + Diisopentadecanoylphosphatidylserine  (c0bf)
   Genes: fig|6666666.1032887.peg.670

693. isopentadecanoyl-phosphatidylserine decarboxylase, EC 4.1.1.65
   Diisopentadecanoylphosphatidylserine + 2 H+ <=> Diisopentadecanoylphosphatidylethanolamine + CO2  (c0bf)
   Genes: fig|6666666.1032887.peg.669

694. Biuret amidohydrolase, EC 3.5.1.84
   Biuret + H2O + H+ <=> Urea + CO2 + NH3  (c0bf)
   Genes: fig|6666666.1032887.peg.3831 or fig|6666666.1032887.peg.2765

695. D ribose aldose ketose isomerase, EC 5.3.1.20
   D-Ribose <=> D-Ribulose  (c0bf)
   Genes: fig|6666666.1032887.peg.3303

696. diacylglycerol kinase (n-C18:1), EC 2.7.1.107
   1,2-Diacyl-sn-glycerol dioctadec-11-enoyl + ATP <=> 1,2-dioctadec-11-enoyl-sn-glycerol 3-phosphate + ADP  (c0bf)
   Genes: fig|6666666.1032887.peg.1693

697. CDP-diacylglycerol synthetase (n-C18:1), EC 2.7.7.41
   CTP + 1,2-dioctadec-11-enoyl-sn-glycerol 3-phosphate <=> PPi + H+ + CDP-1,2-dioctadec-11-enoylglycerol  (c0bf)
   Genes: fig|6666666.1032887.peg.3338

698. Phosphatidylserine syntase (n-C18:1), EC 2.7.8.8
   L-Serine + CDP-1,2-dioctadec-11-enoylglycerol => phosphatidylserine dioctadec-11-enoyl + CMP + 2 H+  (c0bf)
   Genes: fig|6666666.1032887.peg.670

699. Phosphatidylserine decarboxylase (n-C18:1), EC 4.1.1.65
   2 H+ + phosphatidylserine dioctadec-11-enoyl <=> phosphatidylethanolamine dioctadec-11-enoyl + CO2  (c0bf)
   Genes: fig|6666666.1032887.peg.669

700. diacylglycerol kinase (n-C16:0), EC 2.7.1.107
   1,2-Diacyl-sn-glycerol dihexadecanoyl + ATP <=> 1,2-dihexadecanoyl-sn-glycerol 3-phosphate + ADP  (c0bf)
   Genes: fig|6666666.1032887.peg.1693

701. CDP-diacylglycerol synthetase (n-C16:0), EC 2.7.7.41
   CTP + 1,2-dihexadecanoyl-sn-glycerol 3-phosphate <=> PPi + H+ + CDP-1,2-dihexadecanoylglycerol  (c0bf)
   Genes: fig|6666666.1032887.peg.3338

702. Phosphatidylserine syntase (n-C16:0), EC 2.7.8.8
   L-Serine + CDP-1,2-dihexadecanoylglycerol => CMP + 2 H+ + phosphatidylserine dihexadecanoyl  (c0bf)
   Genes: fig|6666666.1032887.peg.670

703. Phosphatidylserine decarboxylase (n-C16:0), EC 4.1.1.65
   phosphatidylserine dihexadecanoyl + 2 H+ <=> phosphatidylethanolamine dihexadecanoyl + CO2  (c0bf)
   Genes: fig|6666666.1032887.peg.669

704. Undecaprenyl-diphospho-N-acetylmuramoyl-(N-acetylglucosamine)-, EC 6.3.1.2
   Undecaprenyl-diphospho-N-acetylmuramoyl-(N-acetylglucosamine)-L-alanyl-D-glutamyl-L-lysyl-D-alanyl-D-alanine + ATP + NH3 => Undecaprenyl-diphospho-N-acetylmuramoyl-(N-acetylglucosamine)-L-alanyl-D-glutaminyl-L-lysyl-D-alanyl-D-alanine + ADP + Phosphate + H+  (c0bf)
   Genes: fig|6666666.1032887.peg.3149

705. guanylate kinase (GMP:dATP)
   dATP + H+ + GMP <=> dADP + GDP  (c0bf)
   Genes: fig|6666666.1032887.peg.1291

706. rxn03282, EC 1.1.1.1
   5beta-Cholestane-3alpha,7alpha,26-triol + NAD <=> 3alpha,7alpha-Dihydroxy-5beta-cholestan-26-al + NADH + H+  (c0bf)
   Genes: fig|6666666.1032887.peg.578 or fig|6666666.1032887.peg.3597

707. RNA transcription
   => RNA transcription  (c0bf)
   Genes: (fig|6666666.1032887.peg.1236 or fig|6666666.1032887.peg.1549) and (fig|6666666.1032887.peg.3314) and (fig|6666666.1032887.peg.544) and (fig|6666666.1032887.peg.2609) and (fig|6666666.1032887.peg.2645) and unknown genes and (fig|6666666.1032887.peg.2608) and (fig|6666666.1032887.peg.3346) and unknown gene

708. beta-D-mannoside mannohydrolase, EC 3.2.1.25
   beta-D-Mannoside + H2O <=> D-Mannose + ROH  (c0bf)
   Genes: fig|6666666.1032887.peg.3240

709. alpha-N-arabinofuranosidase, EC 3.2.1.55
   Arabinan + 2 H2O => 3 L-Arabinose  (c0bf)
   Genes: fig|6666666.1032887.peg.1275

710. Lysophospholipase L1 (2-acylglycerophosphotidate, n-C14:1) (periplasm), EC 3.1.1.5
   1-tetradec-7-enoyl-sn-glycerol 3-phosphate + H2O => tetradecenoate + 2 H+ + Glycerol-3-phosphate  (c0bf)
   Genes: fig|6666666.1032887.peg.2854

711. N-Methylhexanamide amidohydrolase, EC 3.5.1.39
   N-Methylhexanamide + H2O <=> Methanamine + Hexanoate  (c0bf)
   Genes: fig|6666666.1032887.peg.1295

712. alpha-D-Hexose 1-phosphate 1,6-phosphomutase, EC 5.4.2.2
   alpha-D-Hexose 1-phosphate <=> alpha-D-Hexose 6-phosphate  (c0bf)
   Genes: fig|6666666.1032887.peg.650

713. aldehyde dehydrogenase (aminoacetaldehyde, NAD)
   Aminoacetaldehyde + H2O + NAD => NADH + Glycine + 2 H+  (c0bf)
   Genes: fig|6666666.1032887.peg.4136

714. aminopeptidase, EC 3.4.13.18
   Ala-Leu + H2O => L-Leucine + L-Alanine  (c0bf)
   Genes: fig|6666666.1032887.peg.2639 or fig|6666666.1032887.peg.2852

715. isotetradecanoyl-lipoteichoic acid synthesis (n=24), linked, unsubstituted, EC 2.7.8.12
   Diglucosyl-1,2 diisotetradecanoylglycerol + 24 CDPglycerol <=> Isotetradecanoyllipoteichoic acid (n=24), linked, unsubstituted + 24 CMP + 24 H+  (c0bf)
   Genes: fig|6666666.1032887.peg.3563

716. Secondary_alcohol:NAD+ oxidoreductase, EC 1.1.1.1
   Secondary alcohol + NAD <=> Ketone + NADH + H+  (c0bf)
   Genes: fig|6666666.1032887.peg.3597 or fig|6666666.1032887.peg.578

717. FACOAL170(anteiso), EC 6.2.1.3
   fa12 + ATP + CoA => fa12coa + PPi + AMP  (c0bf)
   Genes: fig|6666666.1032887.peg.2685 or fig|6666666.1032887.peg.2932 or fig|6666666.1032887.peg.2211 or fig|6666666.1032887.peg.1864 or fig|6666666.1032887.peg.417 or fig|6666666.1032887.peg.946 or fig|6666666.1032887.peg.3897

718. Protein biosynthesis
   => Protein biosynthesis  (c0bf)
   Genes: (fig|6666666.1032887.peg.2625) and (fig|6666666.1032887.peg.2846) and (fig|6666666.1032887.peg.2641) and (fig|6666666.1032887.peg.2468) and (fig|6666666.1032887.peg.2617) and (fig|6666666.1032887.peg.2619) and (fig|6666666.1032887.peg.2338) and (fig|6666666.1032887.peg.2627) and (fig|6666666.1032887.peg.2267) and (fig|6666666.1032887.peg.2610) and (fig|6666666.1032887.peg.1445) and (fig|6666666.1032887.peg.1090) and unknown gene and (fig|6666666.1032887.peg.2873) and (fig|6666666.1032887.peg.881 or fig|6666666.1032887.peg.2451) and (fig|6666666.1032887.peg.2633) and (fig|6666666.1032887.peg.2302) and (fig|6666666.1032887.peg.3355) and (fig|6666666.1032887.peg.2622) and (fig|6666666.1032887.peg.2653) and (fig|6666666.1032887.peg.2611) and unknown gene and (fig|6666666.1032887.peg.2630) and (fig|6666666.1032887.peg.1529) and unknown gene and (fig|6666666.1032887.peg.2853 or fig|6666666.1032887.peg.3467) and (fig|6666666.1032887.peg.2634) and (fig|6666666.1032887.peg.3324) and (fig|6666666.1032887.peg.3832) and (fig|6666666.1032887.peg.3313) and (fig|6666666.1032887.peg.1064) and (fig|6666666.1032887.peg.1447) and (fig|6666666.1032887.peg.2618) and unknown gene and (fig|6666666.1032887.peg.2895) and (fig|6666666.1032887.peg.2386) and (fig|6666666.1032887.peg.558) and (fig|6666666.1032887.peg.541) and (fig|6666666.1032887.peg.2646) and (fig|6666666.1032887.peg.1287) and (fig|6666666.1032887.peg.2606) and (fig|6666666.1032887.peg.2644) and (fig|6666666.1032887.peg.1712) and (fig|6666666.1032887.peg.3188) and (fig|6666666.1032887.peg.2626) and (fig|6666666.1032887.peg.3110) and (fig|6666666.1032887.peg.2616) and (fig|6666666.1032887.peg.2603) and (fig|6666666.1032887.peg.1530) and (fig|6666666.1032887.peg.2339) and (fig|6666666.1032887.peg.2387) and (fig|6666666.1032887.peg.2628) and (fig|6666666.1032887.peg.553) and (fig|6666666.1032887.peg.1425) and (fig|6666666.1032887.peg.3067) and (fig|6666666.1032887.peg.3270) and (fig|6666666.1032887.peg.2629) and (fig|6666666.1032887.peg.2652) and unknown gene and (fig|6666666.1032887.peg.1561) and unknown gene and (fig|6666666.1032887.peg.2623) and (fig|6666666.1032887.peg.2643) and (fig|6666666.1032887.peg.2712) and (fig|6666666.1032887.peg.2624) and (fig|6666666.1032887.peg.2620) and (fig|6666666.1032887.peg.2300) and (fig|6666666.1032887.peg.2632) and (fig|6666666.1032887.peg.2471) and (fig|6666666.1032887.peg.2631) and (fig|6666666.1032887.peg.450) and (fig|6666666.1032887.peg.2635) and (fig|6666666.1032887.peg.2599) and (fig|6666666.1032887.peg.2621) and (fig|6666666.1032887.peg.2636) and (fig|6666666.1032887.peg.2642) and unknown gene

719. aldehyde dehydrogenase (glyoxylate, NAD)
   Glyoxalate + H2O + NAD <=> Oxalate + NADH + 2 H+  (c0bf)
   Genes: fig|6666666.1032887.peg.4136

720. 12-methyl-tridecanoyl-ACP:malonyl-[acyl-carrier-protein] C-acyltransferase (decarboxylating), EC 2.3.1.0
   12-methyl-tridecanoyl-ACP + Malonyl-acyl-carrierprotein- => 14-methyl-3-oxo-pentadecanoyl-ACP + CO2 + ACP  (c0bf)
   Genes: (fig|6666666.1032887.peg.3210) and (fig|6666666.1032887.peg.3206)

721. alpha-L-fucoside fucohydrolase, EC 3.2.1.51
   alpha-L-Fucoside + H2O <=> Alcohol + L-Fucose  (c0bf)
   Genes: fig|6666666.1032887.peg.1275

722. isohexadecanoyl-Diacylglycerol kinase, EC 2.7.1.107
   1,2-Diisohexadecanoyl-sn-glycerol + ATP <=> ADP + 1,2-diisohexadecanoyl-sn-glycerol 3-phosphate  (c0bf)
   Genes: fig|6666666.1032887.peg.1693

723. isohexadecanoyl-phosphatidate cytidylyltransferase, EC 2.7.7.41
   1,2-diisohexadecanoyl-sn-glycerol 3-phosphate + CTP <=> PPi + H+ + CDP-1,2-diisohexadecanoylglycerol  (c0bf)
   Genes: fig|6666666.1032887.peg.3338

724. isohexadecanoyl-CDPdiacylglycerol-serine O-phosphatidyltransferase, EC 2.7.8.8
   CDP-1,2-diisohexadecanoylglycerol + L-Serine => Diisohexadecanoylphosphatidylserine + CMP + 2 H+  (c0bf)
   Genes: fig|6666666.1032887.peg.670

725. isohexadecanoyl-phosphatidylserine decarboxylase, EC 4.1.1.65
   2 H+ + Diisohexadecanoylphosphatidylserine <=> Diisohexadecanoylphosphatidylethanolamine + CO2  (c0bf)
   Genes: fig|6666666.1032887.peg.669

726. L valine carboxy lyase 2 methylpropanamine forming, EC 4.1.1.14
   L-Valine + H+ <=> Isobutylamine + CO2  (c0bf)
   Genes: fig|6666666.1032887.peg.2964

727. Lysophospholipase L2 (2-acylglycerophosphoglycerol, n-C14:1), EC 3.1.1.5
   2-Acyl-sn-glycero-3-phosphoglycerol tetradec-7-enoyl + H2O => H+ + Glycerophosphoglycerol + tetradecenoate  (c0bf)
   Genes: fig|6666666.1032887.peg.2854

728. Sepiapterin aminohydrolase, EC 3.5.4.24
   Sepiapterin + H2O + H+ <=> Xanthopterin-B2 + NH3  (c0bf)
   Genes: fig|6666666.1032887.peg.1068

729. UDPglucosamine 4-epimerase, EC 5.1.3.16
   UDP-glucosamine <=> UDP-galactosamine  (c0bf)
   Genes: fig|6666666.1032887.peg.1370 or fig|6666666.1032887.peg.3285 or fig|6666666.1032887.peg.2795 or fig|6666666.1032887.peg.1852 or fig|6666666.1032887.peg.1353

730. dTDP 4 oxo 2 6 dideoxy D glucose 5 epimerase, EC 5.1.3.-
   dTDP-4-oxo-2,6-dideoxy-alpha-D-glucose <=> dTDP-4-oxo-2,6-dideoxy-L-glucose  (c0bf)
   Genes: fig|6666666.1032887.peg.2914

731. teichuronic acid (n=45), unlinked, GalNAc-GlcA repeated
   45 UDPglucuronate + 45 UDP-N-acetyl-D-galactosamine <=> teichuronic acid (GlcA + GalNac, 45 repeating unit) + 45 UDP + 45 UMP  (c0bf)
   Genes: unknown genes and (fig|6666666.1032887.peg.2831)

732. ATP:erythritol 4-phosphotransferase, EC 2.7.1.27
   Phycite + ATP <=> D-Erythritol 4-phosphate + ADP  (c0bf)
   Genes: fig|6666666.1032887.peg.3258

733. 3-Oxooctodecanoyl-ACP:malonyl-[acyl-carrier-protein] C-acyltransferase (decarboxylating), EC 2.3.1.0
   hexadecanoyl-acp + Malonyl-acyl-carrierprotein- => 3-Oxooctodecanoyl-ACP + CO2 + ACP  (c0bf)
   Genes: (fig|6666666.1032887.peg.3210) and (fig|6666666.1032887.peg.3206)

734. rxn04132
   5-Hydroxyisourate + H2O => CO2 + H+ + (R)-Allantoin  (c0bf)
   Genes: unknown gene

735. ATP:viomycin O-phosphotransferase, EC 2.7.1.103
   Viomycin + ATP <=> O-Phosphoviomycin + ADP + H+  (c0bf)
   Genes: fig|6666666.1032887.peg.1693

736. anteisopentadecanoyl-Diacylglycerol kinase, EC 2.7.1.107
   1,2-Dianteisopentadecanoyl-sn-glycerol + ATP <=> ADP + 1,2-dianteisopentadecanoyl-sn-glycerol 3-phosphate  (c0bf)
   Genes: fig|6666666.1032887.peg.1693

737. anteisopentadecanoyl-phosphatidate cytidylyltransferase, EC 2.7.7.41
   1,2-dianteisopentadecanoyl-sn-glycerol 3-phosphate + CTP <=> PPi + H+ + CDP-1,2-dianteisopentadecanoylglycerol  (c0bf)
   Genes: fig|6666666.1032887.peg.3338

738. anteisopentadecanoyl-CDPdiacylglycerol-serine O-phosphatidyltransferase, EC 2.7.8.8
   CDP-1,2-dianteisopentadecanoylglycerol + L-Serine => Dianteisopentadecanoylphosphatidylserine + CMP + 2 H+  (c0bf)
   Genes: fig|6666666.1032887.peg.670

739. anteisopentadecanoyl-phosphatidylserine decarboxylase, EC 4.1.1.65
   2 H+ + Dianteisopentadecanoylphosphatidylserine <=> Dianteisopentadecanoylphosphatidylethanolamine + CO2  (c0bf)
   Genes: fig|6666666.1032887.peg.669

740. Se-Adenosylselenohomocysteine hydrolase, EC 3.3.1.1
   Se-Adenosylselenohomocysteine + H2O <=> Selenohomocysteine + Adenosine  (c0bf)
   Genes: fig|6666666.1032887.peg.2745

741. L-Serine hydro-lyase (adding homocysteine), EC 4.2.1.22
   L-Serine + Selenohomocysteine <=> Selenocystathionine + H2O  (c0bf)
   Genes: fig|6666666.1032887.peg.730

742. anteisopentadecanoyl-lipoteichoic acid synthesis (n=24), linked, unsubstituted, EC 2.7.8.12
   Diglucosyl-1,2 dianteisopentadecanoylglycerol + 24 CDPglycerol <=> Anteisopentadecanoyllipoteichoic acid (n=24), linked, unsubstituted + 24 CMP + 24 H+  (c0bf)
   Genes: fig|6666666.1032887.peg.3563

743. Lysophospholipase L2 (2-acylglycerophosphoethanolamine, n-C14:1), EC 3.1.1.5
   2-Acyl-sn-glycero-3-phosphoethanolamine tetradec-7-enoyl + H2O => H+ + Glycerophosphoethanolamine + tetradecenoate  (c0bf)
   Genes: fig|6666666.1032887.peg.2854

744. ATP:protein-L-histidine N(pi)-phosphotransferase, EC 2.7.13.1
   Protein histidine + ATP <=> Protein N-pros-phosphohistidine + ADP + H+  (c0bf)
   Genes: fig|6666666.1032887.peg.540

745. FACOAL140(ISO), EC 6.2.1.3
   fa1 + ATP + CoA => PPi + AMP + fa1coa  (c0bf)
   Genes: fig|6666666.1032887.peg.2932 or fig|6666666.1032887.peg.2685 or fig|6666666.1032887.peg.1864 or fig|6666666.1032887.peg.2211 or fig|6666666.1032887.peg.417 or fig|6666666.1032887.peg.946 or fig|6666666.1032887.peg.3897

746. rxn06750, EC 2.4.99.8
   CMP-N-acetylneuraminate + GM2 <=> GD2 + CMP + H+  (c0bf)
   Genes: fig|6666666.1032887.peg.3363

747. rxn11599, EC 3.5.2.6
   Benzylpenicilloic acid + H+ <=> Penicillin G + H2O  (c0bf)
   Genes: fig|6666666.1032887.peg.253 or fig|6666666.1032887.peg.987

748. PPTT, EC 2.5.1.-, 2.5.1.33
   Isopentenyldiphosphate + pendp => PPi + H+ + all-trans-Hexaprenyl diphosphate  (c0bf)
   Genes: fig|6666666.1032887.peg.2249

749. trans-hexaprenyltranstransferase, EC 2.5.1.-, 2.5.1.30
   all-trans-Hexaprenyl diphosphate + Isopentenyldiphosphate => all-trans-Heptaprenyl diphosphate + PPi + H+  (c0bf)
   Genes: unknown gene and (fig|6666666.1032887.peg.2249)

750. rxn12008, EC 2.5.1.-
   all-trans-Heptaprenyl diphosphate + Isopentenyldiphosphate => Farnesylfarnesylgeraniol + H+ + PPi  (c0bf)
   Genes: unknown gene

751. [Protein]-L-serine epimerase, EC 5.1.1.16
   Protein serine <=> [Protein]-D-serine  (c0bf)
   Genes: fig|6666666.1032887.peg.3229

752. FACOAL170(ISO), EC 6.2.1.3
   fa11 + ATP + CoA => PPi + AMP + fa11coa  (c0bf)
   Genes: fig|6666666.1032887.peg.2211 or fig|6666666.1032887.peg.1864 or fig|6666666.1032887.peg.2932 or fig|6666666.1032887.peg.2685 or fig|6666666.1032887.peg.946 or fig|6666666.1032887.peg.417 or fig|6666666.1032887.peg.3897

753. cyclic 2,3-diphosphoglycerate synthase, EC 4.6.1.-
   ATP + DPG <=> cDPG + ADP + Phosphate + H+  (c0bf)
   Genes: fig|6666666.1032887.peg.2467

754. isopentadecanoyl-lipoteichoic acid synthesis (n=24), linked, unsubstituted, EC 2.7.8.12
   Diglucosyl-1,2 diisopentadecanoylglycerol + 24 CDPglycerol <=> Isopentadecanoyllipoteichoic acid (n=24), linked, unsubstituted + 24 CMP + 24 H+  (c0bf)
   Genes: fig|6666666.1032887.peg.3563

755. CMP N acetylneuraminate alpha N acetylneuraminyl 2 3 beta D galactoside alpha 2 8 N acetylneuraminyltransferase, EC 2.4.99.8
   alpha-N-Acetylneuraminyl-2,3-beta-D-galactosyl-R + CMP-N-acetylneuraminate <=> alpha-N-Acetylneuraminyl-2,8-alpha-N-acetylneuraminyl-2,3-beta-D- galactosyl-R + CMP + H+  (c0bf)
   Genes: fig|6666666.1032887.peg.3363

756. Lysophospholipase L1 (2-acylglycerophosphoethanolamine, n-C18:0) (periplasm), EC 3.1.1.5
   H2O + H+ + L-2-Lysophosphatidylethanolamine => Glycerophosphoethanolamine + ocdca  (c0bf)
   Genes: fig|6666666.1032887.peg.2854

757. S-Methyl-3-phospho-1-thio-D-glycerate phosphohydrolase, EC 3.1.3.14
   S-Methyl-3-phospho-1-thio-D-glycerate + H2O <=> S-Methyl-1-thio-D-glycerate + Phosphate + H+  (c0bf)
   Genes: fig|6666666.1032887.peg.2717

758. Lysolecithin 2,3-acylmutase, EC 5.4.1.1
   3-Lysolecithin <=> 2-Lysolecithin  (c0bf)
   Genes: fig|6666666.1032887.peg.4065 or fig|6666666.1032887.peg.3948

759. FACOAL150(ISO), EC 6.2.1.3
   fa3 + ATP + CoA => PPi + AMP + fa3coa  (c0bf)
   Genes: fig|6666666.1032887.peg.3897 or fig|6666666.1032887.peg.946 or fig|6666666.1032887.peg.417 or fig|6666666.1032887.peg.2932 or fig|6666666.1032887.peg.2685 or fig|6666666.1032887.peg.1864 or fig|6666666.1032887.peg.2211

760. Lysophospholipase L2 (2-acylglycerophosphotidate, n-C14:1), EC 3.1.1.5
   2-tetradec-7-enoyl-sn-glycerol 3-phosphate + H2O => 2 H+ + Glycerol-3-phosphate + tetradecenoate  (c0bf)
   Genes: fig|6666666.1032887.peg.2854

761. acyl-CoA:pseudotropine O-acyltransferase, EC 2.3.1.186
   Pseudotropine + Acyl-CoA <=> O-Acylpseudotropine + CoA + H+  (c0bf)
   Genes: fig|6666666.1032887.peg.2594

762. diacylglycerol kinase (n-C12:0), EC 2.7.1.107
   1,2-Diacyl-sn-glycerol didodecanoyl + ATP <=> ADP + 1,2-didodecanoyl-sn-glycerol 3-phosphate  (c0bf)
   Genes: fig|6666666.1032887.peg.1693

763. CDP-diacylglycerol synthetase (n-C12:0), EC 2.7.7.41
   1,2-didodecanoyl-sn-glycerol 3-phosphate + CTP <=> CDP-1,2-didodecanoylglycerol + PPi + H+  (c0bf)
   Genes: fig|6666666.1032887.peg.3338

764. Phosphatidylserine syntase (n-C12:0), EC 2.7.8.8
   L-Serine + CDP-1,2-didodecanoylglycerol => CMP + 2 H+ + phosphatidylserine didodecanoyl  (c0bf)
   Genes: fig|6666666.1032887.peg.670

765. Phosphatidylserine decarboxylase (n-C12:0), EC 4.1.1.65
   phosphatidylserine didodecanoyl + 2 H+ <=> phosphatidylethanolamine didodecanoyl + CO2  (c0bf)
   Genes: fig|6666666.1032887.peg.669

766. methionyl aminopeptidase
   met-L-ala-L + H2O + H+ => L-Alanine + L-Methionine  (c0bf)
   Genes: fig|6666666.1032887.peg.2639 or fig|6666666.1032887.peg.2852 Closed in the default model.

767. myristoyl-lipoteichoic acid synthesis (n=24), linked, unsubstituted, EC 2.7.8.12
   Diglucosyl-1,2 dimyristoylglycerol + 24 CDPglycerol <=> Myristoyllipoteichoic acid (n=24), linked, unsubstituted + 24 CMP + 24 H+  (c0bf)
   Genes: fig|6666666.1032887.peg.3563

768. Undecaprenyl-diphospho-N-acetylmuramoyl-(N-acetylglucosamine)-, EC 6.3.1.2
   ATP + NH3 + Undecaprenyl-diphospho-N-acetylmuramoyl--N-acetylglucosamine-L-ala-D-glu-meso-2-6-diaminopimeloyl-D-ala-D-ala => Undecaprenyl-diphospho-N-acetylmuramoyl-(N-acetylglucosamine)-L-alanyl-D-glutaminyl-meso-2,6-diaminopimeloyl-D-alanyl-D-alanine + ADP + Phosphate + H+  (c0bf)
   Genes: fig|6666666.1032887.peg.3149

769. CDP-glycerol:poly(glycerophosphate) glycerophosphotransferase, EC 2.7.8.12
   45 CDPglycerol + N-Acetyl-beta-D-mannosaminyl-1,4-N-acetyl-D- glucosaminyldiphosphoundecaprenol <=> 45 CMP + 45 H+ + Prenol-45n teichoic acid  (c0bf)
   Genes: unknown gene and (fig|6666666.1032887.peg.3563)

770. D-alanine-poly(phosphoribitol) ligase, EC 6.1.1.13
   45 D-Alanine + 45 ATP + Prenol-45n teichoic acid => 45 AMP + Prenol-45n teichoic acid-alanine substituted + 90 H+ + 45 PPi  (c0bf)
   Genes: unknown gene

771. Poly(glycerol-phosphate) alpha-glucosyltransferase, EC 2.4.1.52
   Prenol-45n teichoic acid + 45 UDP-glucose => 45 UDP + Prenol-45n teichoic acid-glucose substituted  (c0bf)
   Genes: unknown gene

772. adenylate kinase (Inorganic triphosphate)
   Triphosphate + AMP <=> ADP + PPi  (c0bf)
   Genes: fig|6666666.1032887.peg.2638

773. rxn04133
   H2O + 5-Hydroxyisourate => Allantoin + CO2 + H+  (c0bf)
   Genes: unknown gene

774. palmitoyl-lipoteichoic acid synthesis (n=24), linked, unsubstituted, EC 2.7.8.12
   Diglucosyl-1,2 dipalmitoylglycerol + 24 CDPglycerol <=> Palmitoyllipoteichoic acid (n=24), linked, unsubstituted + 24 CMP + 24 H+  (c0bf)
   Genes: fig|6666666.1032887.peg.3563

775. 8-methyl-nonanoyl-ACP:malonyl-[acyl-carrier-protein] C-acyltransferase (decarboxylating), EC 2.3.1.0
   8-methyl-nonanoyl-ACP + Malonyl-acyl-carrierprotein- => 10-methyl-3-oxo-undecanoyl-ACP + CO2 + ACP  (c0bf)
   Genes: (fig|6666666.1032887.peg.3206) and (fig|6666666.1032887.peg.3210)

776. hydrogen peroxide reductase (thioredoxin), EC 1.11.1.-
   H2O2 + trdrd => 2 H2O + trdox  (c0bf)
   Genes: fig|6666666.1032887.peg.7

777. FADH2 NAD plus oxidoreductase, EC 1.5.1.37
   NADH + FAD + 2 H+ <=> NAD + FADH2  (c0bf)
   Genes: fig|6666666.1032887.peg.774

778. isotetradecanoyl-Diacylglycerol kinase, EC 2.7.1.107
   1,2-Diisotetradecanoyl-sn-glycerol + ATP <=> ADP + 1,2-diisotetradecanoyl-sn-glycerol 3-phosphate  (c0bf)
   Genes: fig|6666666.1032887.peg.1693

779. isotetradecanoyl-phosphatidate cytidylyltransferase, EC 2.7.7.41
   1,2-diisotetradecanoyl-sn-glycerol 3-phosphate + CTP <=> PPi + H+ + CDP-1,2-diisotetradecanoylglycerol  (c0bf)
   Genes: fig|6666666.1032887.peg.3338

780. isotetradecanoyl-CDPdiacylglycerol-serine O-phosphatidyltransferase, EC 2.7.8.8
   CDP-1,2-diisotetradecanoylglycerol + L-Serine => Diisotetradecanoylphosphatidylserine + CMP + 2 H+  (c0bf)
   Genes: fig|6666666.1032887.peg.670

781. isotetradecanoyl-phosphatidylserine decarboxylase, EC 4.1.1.65
   2 H+ + Diisotetradecanoylphosphatidylserine <=> Diisotetradecanoylphosphatidylethanolamine + CO2  (c0bf)
   Genes: fig|6666666.1032887.peg.669

782. S-Alkyl-L-cysteine S-oxide alkyl-sulfenate-lyase, EC 4.4.1.4
   S-Alkyl-L-cysteine S-oxide <=> Dehydroalanine + Alkyl sulfenate  (c0bf)
   Genes: fig|6666666.1032887.peg.336

783. diacylglycerol kinase (n-C14:0), EC 2.7.1.107
   1,2-Diacyl-sn-glycerol ditetradecanoyl + ATP <=> ADP + 1,2-ditetradecanoyl-sn-glycerol 3-phosphate  (c0bf)
   Genes: fig|6666666.1032887.peg.1693

784. CDP-diacylglycerol synthetase (n-C14:0), EC 2.7.7.41
   1,2-ditetradecanoyl-sn-glycerol 3-phosphate + CTP <=> PPi + H+ + CDP-1,2-ditetradecanoylglycerol  (c0bf)
   Genes: fig|6666666.1032887.peg.3338

785. Phosphatidylserine syntase (n-C14:0), EC 2.7.8.8
   CDP-1,2-ditetradecanoylglycerol + L-Serine => phosphatidylserine ditetradecanoyl + CMP + 2 H+  (c0bf)
   Genes: fig|6666666.1032887.peg.670

786. Phosphatidylserine decarboxylase (n-C14:0), EC 4.1.1.65
   2 H+ + phosphatidylserine ditetradecanoyl <=> phosphatidylethanolamine ditetradecanoyl + CO2  (c0bf)
   Genes: fig|6666666.1032887.peg.669

787. 2 dehydropantoate formaldehyde lyase 3 methyl 2 oxobutanoate forming, EC 2.1.2.11, 4.1.2.12
   2-Dehydropantoate <=> Formaldehyde + 3-Methyl-2-oxobutanoate  (c0bf)
   Genes: fig|6666666.1032887.peg.2770

788. formaldehyde:NAD+ oxidoreductase (mycothiol-formylating), EC 1.2.1.-, 1.2.1.66
   Formaldehyde + Mycothiol + NAD <=> S-Formylmycothiol + NADH + H+  (c0bf)
   Genes: fig|6666666.1032887.peg.18

789. 10-methyl-undecanoyl-ACP:malonyl-[acyl-carrier-protein] C-acyltransferase (decarboxylating), EC 2.3.1.0
   10-methyl-undecanoyl-ACP + Malonyl-acyl-carrierprotein- => 12-methyl-3-oxo-tridecanoyl-ACP + CO2 + ACP  (c0bf)
   Genes: (fig|6666666.1032887.peg.3210) and (fig|6666666.1032887.peg.3206)

790. diacylglycerol kinase (n-C16:1), EC 2.7.1.107
   1,2-Diacyl-sn-glycerol dihexadec-9-enoyl + ATP <=> ADP + 1,2-dihexadec-9-enoyl-sn-glycerol 3-phosphate  (c0bf)
   Genes: fig|6666666.1032887.peg.1693

791. CDP-diacylglycerol synthetase (n-C16:1), EC 2.7.7.41
   1,2-dihexadec-9-enoyl-sn-glycerol 3-phosphate + CTP <=> PPi + H+ + CDP-1,2-dihexadec-9-enoylglycerol  (c0bf)
   Genes: fig|6666666.1032887.peg.3338

792. Phosphatidylserine syntase (n-C16:1), EC 2.7.8.8
   CDP-1,2-dihexadec-9-enoylglycerol + L-Serine => phosphatidylserine dihexadec-9-enoyl + CMP + 2 H+  (c0bf)
   Genes: fig|6666666.1032887.peg.670

793. Phosphatidylserine decarboxylase (n-C16:1), EC 4.1.1.65
   2 H+ + phosphatidylserine dihexadec-9-enoyl <=> phosphatidylethanolamine dihexadec-9enoyl + CO2  (c0bf)
   Genes: fig|6666666.1032887.peg.669

794. fumarate reductase, EC 1.3.99.1
   2-Demethylmenaquinol 8 + Fumarate => 2-Demethylmenaquinone 8 + Succinate  (c0bf)
   Genes: unknown gene

795. S-adenosylmethione:2-demethylmenaquinone methyltransferase
   2-Demethylmenaquinone 8 + S-Adenosyl-L-methionine => S-Adenosyl-homocysteine + Menaquinone 8 + H+  (c0bf)
   Genes: unknown gene

796. S-adenosylmethione:2-demthylmenaquinone methyltransferase (menaquinone 7)
   S-Adenosyl-homocysteine + Menaquinone 7 + H+ => 2dmmq7 + S-Adenosyl-L-methionine  (c0bf)
   Genes: unknown gene

797. 1 4 dihydroxy 2 naphthoate octaprenyltransferase
   H+ + NADH + CO2 + 2dmmq7 + PPi => 1-4-Dihydroxy-2-naphthoate + all-trans-Heptaprenyl diphosphate + NAD  (c0bf)
   Genes: unknown gene

798. L-Lactate dehydrogenase (menaquinone), EC 1.1.2.3
   Menaquinone 8 + L-Lactate => Menaquinol 8 + Pyruvate  (c0bf)
   Genes: fig|6666666.1032887.peg.116

799. 2-octaprenyl-6-methoxyphenol hydroxylase
   2-Octaprenyl-6-methoxyphenol + O2 => 2-Octaprenyl-6-methoxy-1,4-benzoquinone + H2O  (c0bf)
   Genes: unknown gene

800. anteisoheptadecanoyl-UDP-glucosyltransferase (monoglucosyl)
   1,2-Dianteisoheptadecanoyl-sn-glycerol + UDP-glucose => Monoglucosyl-1,2 dianteisoheptadecanoylglycerol + UDP  (c0bf)
   Genes: unknown gene

801. anteisoheptadecanoyl-UDP-glucosyltransferase (diglucosyl)
   Monoglucosyl-1,2 dianteisoheptadecanoylglycerol + UDP-glucose => Diglucosyl-1,2 dianteisoheptadecanoylglycerol + UDP  (c0bf)
   Genes: unknown gene

802. anteisoheptadecanoyl-lipoteichoic acid synthesis (n=24), linked, unsubstituted, EC 2.7.8.12
   Diglucosyl-1,2 dianteisoheptadecanoylglycerol + 24 CDPglycerol <=> Anteisoheptadecanoyllipoteichoic acid (n=24), linked, unsubstituted + 24 CMP + 24 H+  (c0bf)
   Genes: fig|6666666.1032887.peg.3563

803. anteisoheptadecanoyl-lipoteichoic acid synthesis (n=24), linked, N-acetylglucosamine substituted, EC 2.7.8.-
   24 UDP-N-acetylglucosamine + Anteisoheptadecanoyllipoteichoic acid (n=24), linked, unsubstituted => Anteisoheptadecanoyllipoteichoic acid (n=24), linked, N-acetyl-D-glucosamine + 24 UDP  (c0bf)
   Genes: unknown gene

804. anteisoheptadecanoyl-lipoteichoic acid synthesis (n=24), unlinked, D-alanine substituted
   24 D-Alanine + Anteisoheptadecanoyllipoteichoic acid (n=24), linked, unsubstituted + 24 ATP => Anteisoheptadecanoyllipoteichoic acid (n=24), linked, D-alanine substituted + 24 AMP + 24 PPi + 48 H+  (c0bf)
   Genes: unknown gene

805. anteisoheptadecanoyl-lipoteichoic acid synthesis (n=24), linked, glucose substituted, EC 2.4.1.52
   Anteisoheptadecanoyllipoteichoic acid (n=24), linked, unsubstituted + 24 UDP-glucose => Anteisoheptadecanoyllipoteichoic acid (n=24), linked, glucose substituted + 24 UDP  (c0bf)
   Genes: unknown gene

806. TECA4S
   H2O + 30 UDP-N-acetyl-D-galactosamine + 30 UDP-glucose => tcam + 30 UMP + 30 UDP + 30 H+  (c0bf)
   Genes: unknown gene

807. stearoyl-UDP-glucosyltransferase (monoglucosyl)
   1,2-Diacyl-sn-glycerol dioctadecanoyl + UDP-glucose => Monoglucosyl-1,2 distearoylglycerol + UDP  (c0bf)
   Genes: unknown gene

808. stearoyl-UDP-glucosyltransferase (diglucosyl)
   UDP-glucose + Monoglucosyl-1,2 distearoylglycerol => Diglucosyl-1,2 distearoylglycerol + UDP  (c0bf)
   Genes: unknown gene

809. stearoyl-lipoteichoic acid synthesis (n=24), linked, unsubstituted, EC 2.7.8.12
   Diglucosyl-1,2 distearoylglycerol + 24 CDPglycerol <=> Stearoyllipoteichoic acid (n=24), linked, unsubstituted + 24 CMP + 24 H+  (c0bf)
   Genes: fig|6666666.1032887.peg.3563

810. stearoyl-lipoteichoic acid synthesis (n=24), linked, N-acetylglucosamine substituted, EC 2.7.8.-
   Stearoyllipoteichoic acid (n=24), linked, unsubstituted + 24 UDP-N-acetylglucosamine => Stearoyllipoteichoic acid (n=24), linked, N-acetyl-D-glucosamine + 24 UDP  (c0bf)
   Genes: unknown gene

811. stearoyl-lipoteichoic acid synthesis (n=24), linked, glucose substituted, EC 2.4.1.52
   24 UDP-glucose + Stearoyllipoteichoic acid (n=24), linked, unsubstituted => Stearoyllipoteichoic acid (n=24), linked, glucose substituted + 24 UDP  (c0bf)
   Genes: unknown gene

812. stearoyl-lipoteichoic acid synthesis (n=24), unlinked, D-alanine substituted
   24 D-Alanine + 24 ATP + Stearoyllipoteichoic acid (n=24), linked, unsubstituted => Stearoyllipoteichoic acid (n=24), linked, D-alanine substituted + 24 AMP + 48 H+ + 24 PPi  (c0bf)
   Genes: unknown gene

813. 2C methyl D erythritol 2 4 cyclodiphosphate dehydratase
   2-C-methyl-D-erythritol2-4-cyclodiphosphate + NADH + H+ => H2O + NAD + 1-Hydroxy-2-methyl-2-butenyl 4-diphosphate  (c0bf)
   Genes: unknown gene

814. isoheptadecanoyl-UDP-glucosyltransferase (monoglucosyl)
   1,2-Diisoheptadecanoyl-sn-glycerol + UDP-glucose => Monoglucosyl-1,2 diisoheptadecanoylglycerol + UDP  (c0bf)
   Genes: unknown gene

815. isoheptadecanoyl-UDP-glucosyltransferase (diglucosyl)
   UDP-glucose + Monoglucosyl-1,2 diisoheptadecanoylglycerol => UDP + Diglucosyl-1,2 diisoheptadecanoylglycerol  (c0bf)
   Genes: unknown gene

816. isoheptadecanoyl-lipoteichoic acid synthesis (n=24), linked, unsubstituted, EC 2.7.8.12
   Diglucosyl-1,2 diisoheptadecanoylglycerol + 24 CDPglycerol <=> Isoheptadecanoyllipoteichoic acid (n=24), linked, unsubstituted + 24 CMP + 24 H+  (c0bf)
   Genes: fig|6666666.1032887.peg.3563

817. isoheptadecanoyl-lipoteichoic acid synthesis (n=24), linked, glucose substituted, EC 2.4.1.52
   Isoheptadecanoyllipoteichoic acid (n=24), linked, unsubstituted + 24 UDP-glucose => Isoheptadecanoyllipoteichoic acid (n=24), linked, glucose substituted + 24 UDP  (c0bf)
   Genes: unknown gene

818. isoheptadecanoyl-lipoteichoic acid synthesis (n=24), linked, N-acetylglucosamine substituted, EC 2.7.8.-
   Isoheptadecanoyllipoteichoic acid (n=24), linked, unsubstituted + 24 UDP-N-acetylglucosamine => Isoheptadecanoyllipoteichoic acid (n=24), linked, N-acetyl-D-glucosamine + 24 UDP  (c0bf)
   Genes: unknown gene

819. isoheptadecanoyl-lipoteichoic acid synthesis (n=24), unlinked, D-alanine substituted
   24 D-Alanine + Isoheptadecanoyllipoteichoic acid (n=24), linked, unsubstituted + 24 ATP => Isoheptadecanoyllipoteichoic acid (n=24), linked, D-alanine substituted + 24 AMP + 24 PPi + 48 H+  (c0bf)
   Genes: unknown gene

820. 2-octaprenylphenol hydroxylase
   O2 + 2 2-Octaprenylphenol => 2 2-Octaprenyl-6-hydroxyphenol  (c0bf)
   Genes: unknown gene

821. Adenosine 3 5 bisphosphate 3 phosphohydrolase, EC 3.1.3.7
   Adenosine 3-5-bisphosphate + H2O => AMP + Phosphate  (c0bf)
   Genes: unknown gene

822. cpd00211[b] exchange
   Butyrate =>  (extracellular space)

823. cellulosebreakdown1
   Cellulose + H2O => Cellodextrin  (extracellular space)
   Genes: celZ

824. glycogen synthase (ADPGlc), EC 2.4.1.21
   glycogen(n-1) + ADPglucose <=> Glycogen + ADP  (c0ra)
   Genes: fig|6666666.1104744.peg.2003 or fig|6666666.1104744.peg.267

825. 1 4 alpha glucan branching enzyme
   Phosphate + Glycogen <=> Glucose-1-phosphate + glycogen(n-1)  (c0ra)
   Genes: fig|6666666.1104744.peg.3019 or fig|6666666.1104744.peg.496

826. L-Serine hydro-lyase (adding homocysteine), EC 4.2.1.22
   L-Serine + Homocysteine <=> Cystathionine + H2O  (c0bf)
   Genes: fig|6666666.1032887.peg.730 or fig|6666666.1032887.peg.730

827. Cystathionine L-homocysteine-lyase (deaminating), EC 4.4.1.8
   H2O + Cystathionine => NH3 + Pyruvate + Homocysteine  (c0bf)
   Genes: fig|6666666.1032887.peg.336

828. biotin-carboxyl-carrier-protein:carbon-dioxide ligase (ADP-forming), EC 6.3.4.14
   H2CO3 + Holo-[carboxylase] + ATP <=> Carboxybiotin-carboxyl-carrier protein + ADP + Phosphate + H+  (c0bf)
   Genes: unknown gene and (fig|6666666.1032887.peg.2841 or fig|6666666.1032887.peg.4029) and unknown genes

829. Acetyl-CoA:carbon-dioxide ligase (ADP-forming), EC 6.4.1.2
   Acetyl-CoA + Carboxybiotin-carboxyl-carrier protein => Malonyl-CoA + Holo-[carboxylase]  (c0bf)
   Genes: (fig|6666666.1032887.peg.3211 or fig|6666666.1032887.peg.2334) and (fig|6666666.1032887.peg.3212 or fig|6666666.1032887.peg.2334)

830. glycogen synthase (ADPGlc), EC 2.4.1.21
   glycogen(n-1) + ADPglucose <=> Glycogen + ADP  (c0bf)
   Genes: fig|6666666.1032887.peg.1284

831. 1 4 alpha glucan branching enzyme
   Phosphate + Glycogen <=> Glucose-1-phosphate + glycogen(n-1)  (c0bf)
   Genes: fig|6666666.1032887.peg.3114 or fig|6666666.1032887.peg.3501